A KEGG organism pathway
Organism: Ralstonia solanacearum CMR15 (Prokaryotes > Bacteria > Betaproteobacteria > Ralstonia)
Projected from a reference pathway through KEGG orthologs, so not all of it need apply to this organism.

Genes:
* CMR15_20585: putative alpha-methylacyl-CoA racemase [K01796; EC 5.1.99.4]
* CMR15_mp10177: putative Phytanoyl-CoA dioxygenase [K00477; EC 1.14.11.18]
* fadD (CMR15_10558): acyl-CoA synthetase (long-chain-fatty-acid--CoA ligase) [K01897; EC 6.2.1.3]
* CMR15_30838: putative long-chain-fatty-acid--coa ligase protein (fadD2) [K01897; EC 6.2.1.3]
* icd (CMR15_10890): Isocitrate dehydrogenase (NADP(+)) [K00031; EC 1.1.1.42]
* CMR15_30686: Hydroxymethylglutaryl-CoA lyase [K01640; EC 4.1.3.4]
* katB (CMR15_mp30228): Catalase precursor (Paraquat-inducible catalase isozyme B) [K03781; EC 1.11.1.6]
* sodC (CMR15_11008): Superoxide dismutase [Cu-Zn] [K04565; EC 1.15.1.1]
* sodB (CMR15_10847): superoxide dismutase [K04564; EC 1.15.1.1]

This pathway is Peroxisome - Ralstonia solanacearum CMR15.
KEGG pathway rsm04146
Class: Cellular Processes > Transport and catabolism
